Organism: Rattus norvegicus
Category: Metabolic

Description:
A triglyceride (TG, triacylglycerol, TAG, or triacylglyceride) is an ester derived from glycerol and three fatty acids. Triglycerides are the main constituents of body fat in humans and other animals, as well as vegetable fat. They are also present in the blood to enable the bidirectional transference of adipose fat and blood glucose from the liver, and are a major component of human skin oils (Wikipedia). De novo biosynthesis of triglycerides is also known as the phosphatidic acid pathway, and it is mainly associated with the liver and adipose tissue. All membrane-localized enzymes are coloured dark green in the image. First, dihydroxyacetone phosphate (or glycerone phosphate) from glycolysis is used by the cytosolic enzyme glycerol-3-phosphate dehydrogenase [NAD(+)] to synthesize sn-glycerol 3-phosphate. Second, the mitochondrial outer membrane enzyme glycerol-3-phosphate acyltransferase esterifies an acyl-group to the sn-1 position of sn-glycerol 3-phosphate to form 1-acyl-sn-glycerol 3-phosphate (lysophosphatidic acid or LPA). The next three steps are localized to the endoplasmic reticulum membrane. The enzyme 1-acyl-sn-glycerol-3-phosphate acyltransferase converts LPA into phosphatidic acid (1,2-diacyl-sn-glycerol 3-phosphate) by esterifying an acyl-group to the sn-2 position of the glycerol backbone. Next, magnesium-dependent phosphatidate phosphatase catalyzes the conversion of phosphatidic acid into diacylglycerol. Last, the enzyme diacylglycerol O-acyltransferase synthesizes triacylglycerol from diacylglycerol and a fatty acyl-CoA.

Steps:
1. NADH + Dihydroxyacetone phosphate + Hydrogen Ion => NAD + Glycerol 3-phosphate; enzyme: Glycerol-3-phosphate dehydrogenase [NAD(+)], cytoplasmic (Gpd1l)
2. Docosanoyl-CoA + Glycerol 3-phosphate => Coenzyme A + LPA(22:0/0:0); enzyme: Glycerol-3-phosphate acyltransferase 2, mitochondrial (Gpat2)
3. Transport: LPA(22:0/0:0) [Mitochondrial Outer Membrane] => LPA(22:0/0:0) [Endoplasmic Reticulum Membrane]
4. Lauroyl-CoA + LPA(22:0/0:0) => Coenzyme A + PA(22:0/12:0); enzyme: 1-acylglycerol-3-phosphate O-acyltransferase 1
5. Water + PA(22:0/12:0) => DG(22:0/12:0/0:0) + Phosphate; enzyme: Lipin 2
6. DG(22:0/12:0/0:0) + Isopentadecanoyl-CoA => Coenzyme A + TG(22:0/12:0/i-15:0); enzyme: Diacylglycerol O-acyltransferase (Dgat1)

Linked pathways:
Glycolysis via Dihydroxyacetone phosphate

Proteins:
Glycerol-3-phosphate dehydrogenase [NAD(+)] (Gpd1l, D3ZAP9); Glycerol-3-phosphate acyltransferase 2, mitochondrial (Gpat2, D3ZI76); 1-acylglycerol-3-phosphate O-acyltransferase 1; Lipin 2; Diacylglycerol O-acyltransferase 1 (Dgat1, Q9ERM3)

Metabolites:
Coenzyme A; DG(22:0/12:0/0:0); Dihydroxyacetone phosphate; Docosanoyl-CoA; Glycerol 3-phosphate; Hydrogen Ion; Isopentadecanoyl-CoA; LPA(22:0/0:0); Lauroyl-CoA; NAD; NADH; PA(22:0/12:0); Phosphate; TG(22:0/12:0/i-15:0); Water

Pathway: De Novo Triacylglycerol Biosynthesis TG(22:0/12:0/i-15:0) (SMP0106061, PW107102)